One subsystem of AGORA 1.03 Lactobacillus helveticus DPC 4571, a genome-scale metabolic model of Lactobacillus helveticus DPC 4571: 9 reactions and 6 genes.

- dCMP + H2O + H+ <=> dUMP + Ammonium in the cytosol. DCMP Deaminase (EC 3.5.4.12), encoded by 405566.17.peg.243.
- dUMP + H2O => Deoxyuridine + phosphate in the cytosol. 5-Nucleotidase (dUMP) (EC 3.1.3.5, 3.1.3.89), encoded by 405566.17.peg.1607.
- dUTP + H2O => dUMP + H+ + Diphosphate in the cytosol. DUTP Diphosphatase (EC 3.6.1.-, 3.6.1.23, 3.6.1.9), encoded by 405566.17.peg.388.
- H2O + UMP => phosphate + Uridine in the cytosol. 5-Nucleotidase (UMP) (EC 3.1.3.5), encoded by 405566.17.peg.1607.
- phosphate + Uridine <=> alpha-D-Ribose 1-phosphate + uracil in the cytosol. Pyrimidine-Nucleoside Phosphorylase (Uracil) (EC 2.4.2.2, 2.4.2.3), encoded by 405566.17.peg.1195 or (405566.17.peg.2074 or 405566.17.peg.2075).
- cytosine + alpha-D-Ribose 1-phosphate <=> Cytidine + phosphate in the cytosol. pyrimidine nucleoside phosphorylase cytosine, encoded by 405566.17.peg.2074 or 405566.17.peg.2075.
- dCMP + H2O => Deoxycytidine + phosphate in the cytosol. 5-Nucleotidase (dCMP) (EC 3.1.3.5, 3.1.3.89), encoded by 405566.17.peg.1607.
- CMP + H2O => Cytidine + phosphate in the cytosol. 5-Nucleotidase (CMP) (EC 3.1.3.5, 3.1.3.91), encoded by 405566.17.peg.1607.
- dTMP + H2O => phosphate + Thymidine in the cytosol. 5-Nucleotidase (dTMP) (EC 3.1.3.35, 3.1.3.5, 3.1.3.89), encoded by 405566.17.peg.1607.

Subsystem: Pyrimidine catabolism